FUCDEGRA-NP in an organism or community that the file does not name
Subsystem of GCA_000010425.1 (dienerlab/2026_strain_course), a genome-scale metabolic model of an organism or community that the file does not name. It holds 4 reactions and 1 gene.

- NAD + 1,2-Ethanediol <=> H+ + NADH + Glycolaldehyde in the cytosol. 1,2-Ethanediol:NAD+ oxidoreductase (EC 1.1.1.77), encoded by AP009256_1_414. KEGG R01781; MetaNetX MNXR107167.
- NAD + 1,2-Propanediol <=> H+ + NADH + L-Lactaldehyde in the cytosol. Propane-1,2-diol:NAD+ oxidoreductase (EC 1.1.1.77), encoded by AP009256_1_414. KEGG R02257; MetaNetX MNXR107413.
- NAD + (2S)-propane-1,2-diol <=> H+ + NADH + L-Lactaldehyde in the cytosol. (S)-Propane-1,2-diol:NAD+ oxidoreductase (EC 1.1.1.77), encoded by AP009256_1_414.
- NAD + (R)-1,2-Propanediol <=> H+ + NADH + D-Lactaldehyde in the cytosol. (R)-Propane-1,2-diol:NAD+ oxidoreductase (EC 1.1.1.77), encoded by AP009256_1_414. KEGG R03080; MetaNetX MNXR95713.